One subsystem of AGORA2 Escherichia coli Jurua 18 11, a genome-scale metabolic model of Escherichia coli Jurua 18 11, version 2.01: 29 reactions and 40 genes.

- L-homoserine + Succinyl-CoA → CoA + O-Succinyl-L-homoserine in the cytosol. homoserine O-succinyltransferase (EC 2.3.1.46), encoded by 1115999.3.4496.peg.
- L-cysteine + O-Succinyl-L-homoserine ⇌ L-cystathionine + H+ + Succinate in the cytosol. O-succinylhomoserine lyase reversible (EC 4.2.99.9), encoded by WP_001297633.1 or ECJURUA1811_RS22175.
- L-cystathionine + H2O → L-homocysteine + Ammonium + Pyruvate in the cytosol. cystathionine b-lyase (EC 4.4.1.8), encoded by 1115999.3.3299_18.peg.
- S-Adenosyl-L-homocysteine + H2O ⇌ Adenosine + L-homocysteine in the cytosol. Adenosylhomocysteinase (EC 3.3.1.1), encoded by WP_001007142.1.
- L-homocysteine + L-serine → L-cystathionine + H2O in the cytosol. Cystathionine Beta-Synthase (EC 4.2.1.22), encoded by 1115999.3.2621_5.peg or 1115999.3.2627_7.peg.
- 5-Methyltetrahydrofolate + L-homocysteine → H+ + L-methionine + 5,6,7,8-Tetrahydrofolate in the cytosol. Methionine Synthase (EC 2.1.1.13), encoded by 1115999.3.4502.peg.
- ATP + H2O + L-methionine → S-Adenosyl-L-methionine + phosphate + Diphosphate in the cytosol. Methionine Adenosyltransferase (EC 2.5.1.6), encoded by ECJURUA1811_RS27255 or ECJURUA1811_RS16145.
- 5 Methyltetrahydropteroyltri L glutamate + S-Adenosyl-L-homocysteine + H+ ⇌ S-Adenosyl-L-methionine + Tetrahydropteroyltri L glutamate in the cytosol. Methyltransferase (EC 2.1.1.-), encoded by ECJURUA1811_RS21570 or WP_001364740.1.
- S-Adenosyl-L-methionine + (S)-Coclaurine ⇌ S-Adenosyl-L-homocysteine + H+ + (S)-N-Methylcoclaurine in the cytosol. S-adenosyl-L-methionine:(S)-coclaurine-N-methyltransferase, encoded by WP_001286581.1 or ECJURUA1811_RS19320.
- S-Adenosyl-L-homocysteine + H2O ⇌ Adenine + S-Ribosyl-L-homocysteine in the cytosol. S-adenosylhomocysteine nucleosidase reversible (EC 3.2.2.9), encoded by ECJURUA1811_RS00475 and ECJURUA1811_RS00475.
- S-Ribosyl-L-homocysteine → 4,5-dihydroxy-2,3-pentanedione + L-homocysteine in the cytosol. S-ribosylhomocysteine cleavage enzyme (EC 4.4.1.21), encoded by WP_001130207.1 or ECJURUA1811_RS14410.
- 5 Methyltetrahydropteroyltri L glutamate + L-homocysteine → L-methionine + Tetrahydropteroyltri L glutamate in the cytosol. 5 methyltetrahydropteroyltriglutamate homocysteine S methyltransferase (EC 2.1.1.14), encoded by 1115999.3.4310_18.peg.
- H2O + L-methionine → 2-Oxobutanoate + Methanethiol + Ammonium in the cytosol. methionine g lyase (EC 4.4.1.11), encoded by ECJURUA1811_RS10710.
- H2O + O-Succinyl-L-homoserine ⇌ 2-Oxobutanoate + H+ + Ammonium + Succinate in the cytosol. O-succinylhomoserine lyase (elimination), reversible (EC 4.2.99.9), encoded by WP_001297633.1 or ECJURUA1811_RS22175.
- L-methionine ⇌ 2-Aminobut-2-enoate + Methanethiol in the cytosol. L-methionine methanethiol-lyase, encoded by ECJURUA1811_RS10710.
- L-Methionine Sulfoxide + Reduced thioredoxin ⇌ H2O + L-methionine + Oxidized thioredoxin in the cytosol. L-methionine-S-oxide reductase, reversible (EC 1.8.4.13, 1.8.4.14), encoded by ECJURUA1811_RS23720.
- O-Acetyl-L-serine + Reduced thioredoxin + thiosulfate(2-) ⇌ Acetate + L-cysteine + H+ + Sulfite + Oxidized thioredoxin in the cytosol. cysteine synthase (Thiosulfate) (EC 2.5.1.47), encoded by ECJURUA1811_RS13185.
- L-cysteine + H2O → Hydrogen sulfide + Ammonium + Pyruvate in the cytosol. Cysteine Desulfhydrase (EC 4.4.1.1), encoded by WP_001320425.1 or ECJURUA1811_RS16560.
- O-Acetyl-L-serine + Hydrogen sulfide → Acetate + L-cysteine + H+ in the cytosol. cysteine synthase (EC 2.5.1.47), encoded by 1115999.3.2621_5.peg or 1115999.3.2627_7.peg.
- O-Acetyl-L-homoserine + L-cysteine → Acetate + L-cystathionine + H+ in the cytosol. O-Acetyl-L-homoserine succinate-lyase (adding cysteine) (EC 2.5.1.48), encoded by 1115999.3.4427.peg.
- 3-Sulfolactate ⇌ H+ + Pyruvate + Sulfite in the cytosol. 3-sulfolactate bisulfite-lyase, encoded by WP_001237796.1 or ECJURUA1811_RS08800.
- 3-mercaptopyruvate + Sulfite → Pyruvate + thiosulfate(2-) in the cytosol. 3-Mercaptopyruvate:Cyanide Sulfurtransferase (EC 2.8.1.2), encoded by WP_000951213.1 or ECJURUA1811_RS04545.
- 3 S-Adenosyl-L-methionine ⇌ 3 5-Methylthioadenosine + 4 H+ + Nicotianamine in the cytosol. S-adenosyl-L-methionine:S-adenosyl-L-methionine 3-amino-3-carboxypropyltransferase, encoded by ECJURUA1811_RS13185.
- 3-Mercaptolactate + NAD+ ⇌ H+ + 3-mercaptopyruvate + NADH in the cytosol. 3-Mercaptolactate:NAD+ Oxidoreductase (EC 1.1.1.27), encoded by ECJURUA1811_RS20175.
- hydrogen cyanide + 3-mercaptopyruvate → H+ + Pyruvate + thiocyanate in the cytosol. 3-Mercaptopyruvate Sulfurtransferase (EC 2.8.1.2), encoded by WP_000951213.1 or ECJURUA1811_RS04545.
- Phosphoadenosine phosphosulfate + Reduced thioredoxin → 2 H+ + adenosine 3,5-bismonophosphate(4-) + Sulfite + Oxidized thioredoxin in the cytosol. RE3009C, encoded by ((ECJURUA1811_RS14835 or ECJURUA1811_RS27015) and unknown gene) or (WP_000213028.1 or WP_000526490.1).
- Acetyl-CoA + L-serine → O-Acetyl-L-serine + CoA in the cytosol. Serine acetyltransferase (EC 2.3.1.30), encoded by 1115999.3.4031_1.peg or 1115999.3.448_4.peg.
- 2-keto-4-methylthiobutyrate + L-glutamate → 2-Oxoglutarate + L-methionine in the cytosol. 2-keto-4-methylthiobutyrate transamination (EC 2.6.1.5, 2.6.1.57), encoded by ECJURUA1811_RS03355.
- L-serine → Ammonium + Pyruvate in the cytosol. L-Serine Ammonia-Lyase Ec:4.3.1.17, encoded by WP_000622115.1 or ((ECJURUA1811_RS15290 or ECJURUA1811_RS17135 or ECJURUA1811_RS09840) and (ECJURUA1811_RS09840 or ECJURUA1811_RS17135 or ECJURUA1811_RS15290)).

Genes: ECJURUA1811_RS21570, WP_001364740.1, WP_001007142.1, ECJURUA1811_RS00475, WP_001286581.1, ECJURUA1811_RS19320, ECJURUA1811_RS13185, WP_001320425.1, ECJURUA1811_RS16560, 1115999.3.2621_5.peg, 1115999.3.2627_7.peg, 1115999.3.3299_18.peg, WP_000951213.1, ECJURUA1811_RS04545, 1115999.3.4496.peg, ECJURUA1811_RS20175, ECJURUA1811_RS27255, ECJURUA1811_RS16145, 1115999.3.4427.peg, ECJURUA1811_RS10710, 1115999.3.4502.peg, ECJURUA1811_RS23720, 1115999.3.4310_18.peg, ECJURUA1811_RS14835, ECJURUA1811_RS27015, WP_000213028.1, WP_000526490.1, WP_001130207.1, ECJURUA1811_RS14410, 1115999.3.4031_1.peg, 1115999.3.448_4.peg, WP_001297633.1, ECJURUA1811_RS22175, WP_001237796.1, ECJURUA1811_RS08800, ECJURUA1811_RS03355, WP_000622115.1, ECJURUA1811_RS15290, ECJURUA1811_RS17135, ECJURUA1811_RS09840

Subsystem: Methionine and cysteine metabolism